Amino sugar and nucleotide sugar metabolism in Limosilactobacillus fermentum
Subsystem of Lactobacillus fermentum strain 103 (Tjmoutinho/Lactobacillus), a genome-scale metabolic model of Limosilactobacillus fermentum. It holds 8 reactions and 7 genes.
The model file names no subsystems; reactions are grouped by the subsystem or pathway that their identifiers have in BiGG, VMH, KEGG or MetaCyc, so a group may be only a fragment of its pathway.

1. UDP-N-acetylmuramate:NADP+ oxidoreductase (rxn02285_c), EC 1.1.1.158, 1.3.1.98
   NADP + UDP-MurNAc ⇌ NADPH + H+ + UDP-N-acetylglucosamine enolpyruvate  (cytosol)
   Genes: 1613_._167_._peg_._678

2. Phosphoenolpyruvate:UDP-N-acetyl-D-glucosamine 1-carboxyvinyl-transferase (rxn00461_c), EC 2.5.1.7
   UDP-N-acetylglucosamine + Phosphoenolpyruvate ⇌ Phosphate + UDP-N-acetylglucosamine enolpyruvate  (cytosol)
   Genes: 1613_._167_._peg_._232 or 1613_._167_._peg_._476

3. Acetyl-CoA:D-glucosamine-1-phosphate N-acetyltransferase (rxn03638_c), EC 2.3.1.157
   Acetyl-CoA + D-Glucosamine1-phosphate → CoA + H+ + N-Acetyl-D-glucosamine1-phosphate  (cytosol)
   Genes: 1613_._167_._peg_._468 and 1613_._167_._peg_._468

4. UTP:N-acetyl-alpha-D-glucosamine-1-phosphate uridylyltransferase (rxn00293_c), EC 2.7.7.23
   UTP + N-Acetyl-D-glucosamine1-phosphate ⇌ PPi + UDP-N-acetylglucosamine  (cytosol)
   Genes: 1613_._167_._peg_._468 and 1613_._167_._peg_._468

5. UDP-N-acetyl-D-glucosamine 4-epimerase (rxn00295_c), EC 5.1.3.2, 5.1.3.7
   UDP-N-acetylglucosamine ⇌ UDP-N-acetyl-D-galactosamine  (cytosol)
   Genes: 1613_._167_._peg_._556

6. UDP-N-acetyl-D-glucosamine 2-epimerase (rxn00297_c), EC 5.1.3.14
   UDP-N-acetylglucosamine → UDP-N-acetyl-D-mannosamine  (cytosol)

7. ATP:D-galacturonate 1-phosphotransferase (rxn01455_c), EC 2.7.1.44
   ATP + D-Galacturonate ⇌ ADP + H+ + D-Galacturonate 1-phosphate  (cytosol)
   Genes: 1613_._167_._peg_._972

8. D-Glucosamine 1-phosphate 1,6-phosphomutase (rxn01485_c), EC 5.4.2.10
   D-Glucosamine1-phosphate ⇌ D-Glucosamine phosphate  (cytosol)
   Genes: 1613_._167_._peg_._675